Biosynthesis of secondary metabolites - Pandoraea pulmonicola (part 3 of 3)
KEGG pathway ppul01110
Organism: Pandoraea pulmonicola (Prokaryotes > Bacteria > Betaproteobacteria > Pandoraea)
The steps and any description are KEGG's general ones. This genome's genes are matched to them by orthology.

Further reactions:
* Links D-Glyceraldehyde and D-Glycerate. D-Glyceraldehyde + NAD+ + H2O <=> D-Glycerate + NADH + H+ (R01752, EC 1.2.1.3). Catalysed by aldehyde dehydrogenase (NAD+): RO07_00865, RO07_15425, RO07_20170.
* CDP-diacylglycerol <=> Phosphatidylserine. CDP-diacylglycerol + L-Serine <=> CMP + Phosphatidylserine (R01800, EC 2.7.8.8). Catalysed by CDP-diacylglycerol---serine O-phosphatidyltransferase: RO07_23645.
* Phosphatidylserine <=> Phosphatidylethanolamine. Phosphatidylserine <=> Phosphatidylethanolamine + CO2 (R02055, EC 4.1.1.65). Catalysed by phosphatidylserine decarboxylase: RO07_21535, RO07_23650.
* Phosphatidylethanolamine <=> Phosphatidate. Phosphatidylethanolamine + H2O <=> Ethanolamine + Phosphatidate (R02051, EC 3.1.4.4). Catalysed by phospholipase D1/2: RO07_21795.
* Phosphatidate <=> CDP-diacylglycerol. CTP + Phosphatidate <=> Diphosphate + CDP-diacylglycerol (R01799, EC 2.7.7.41). Catalysed by phosphatidate cytidylyltransferase: RO07_19835.
* Phosphatidylcholine <=> Phosphatidate. Phosphatidylcholine + H2O <=> Phosphatidate + Choline (R01310, EC 3.1.4.4). Catalysed by phospholipase D1/2: RO07_21795.
* Phosphatidate <=> 1-Acyl-sn-glycerol 3-phosphate. Phosphatidate + CoA <=> 1-Acyl-sn-glycerol 3-phosphate + Acyl-CoA (R02241, EC 2.3.1.51). Catalysed by 1-acyl-sn-glycerol-3-phosphate acyltransferase: RO07_04825, RO07_05125.
* Phosphatidylethanolamine <=> Phosphatidyl-N-methylethanolamine. S-Adenosyl-L-methionine + Phosphatidylethanolamine <=> S-Adenosyl-L-homocysteine + Phosphatidyl-N-methylethanolamine (R02056, EC 2.1.1.17). Catalysed by phosphatidylethanolamine/phosphatidyl-N-methylethanolamine N-methyltransferase: RO07_01305.
* Phosphatidyl-N-methylethanolamine <=> Phosphatidyl-N-dimethylethanolamine. S-Adenosyl-L-methionine + Phosphatidyl-N-methylethanolamine <=> S-Adenosyl-L-homocysteine + Phosphatidyl-N-dimethylethanolamine (R03424, EC 2.1.1.71). Catalysed by phosphatidylethanolamine/phosphatidyl-N-methylethanolamine N-methyltransferase: RO07_01305.
* Phosphatidyl-N-dimethylethanolamine <=> Phosphatidylcholine. S-Adenosyl-L-methionine + Phosphatidyl-N-dimethylethanolamine <=> S-Adenosyl-L-homocysteine + Phosphatidylcholine (R01320, EC 2.1.1.71). Catalysed by phosphatidylethanolamine/phosphatidyl-N-methylethanolamine N-methyltransferase: RO07_01305.
* ADP <=> ATP. ATP + NDP <=> ADP + Nucleoside triphosphate (R00331, EC 2.7.4.6). Catalysed by nucleoside-diphosphate kinase: RO07_18640.
* L-Ornithine <=> L-Glutamate 5-semialdehyde. L-Ornithine + 2-Oxoglutarate <=> L-Glutamate 5-semialdehyde + L-Glutamate (R00667, EC 2.6.1.13). Catalysed by ornithine--oxo-acid transaminase: RO07_02485.
* L-Glutamate 5-semialdehyde <=> L-Glutamyl 5-phosphate. L-Glutamate 5-semialdehyde + Orthophosphate + NADP+ <=> L-Glutamyl 5-phosphate + NADPH + H+ (R03313, EC 1.2.1.41). Catalysed by glutamate-5-semialdehyde dehydrogenase: RO07_05210.
* N-Acetyl-L-glutamate 5-semialdehyde <=> N-Acetyl-L-glutamate 5-phosphate. N-Acetyl-L-glutamate 5-semialdehyde + Orthophosphate + NADP+ <=> N-Acetyl-L-glutamate 5-phosphate + NADPH + H+ (R03443, EC 1.2.1.38). Catalysed by N-acetyl-gamma-glutamyl-phosphate reductase: RO07_12730, RO07_16045.
* S-Adenosylmethioninamine + Putrescine <=> Spermidine. S-Adenosylmethioninamine + Putrescine <=> 5'-Methylthioadenosine + Spermidine (R01920, EC 2.5.1.16). Catalysed by spermidine synthase: RO07_05265.
* sn-Glycerol 3-phosphate <=> Glycerone phosphate. sn-Glycerol 3-phosphate + NAD+ <=> Glycerone phosphate + NADH + H+ (R00842, EC 1.1.1.94). Catalysed by glycerol-3-phosphate dehydrogenase (NAD(P)+): RO07_10935.
* sn-Glycerol 3-phosphate <=> Glycerone phosphate. sn-Glycerol 3-phosphate + NADP+ <=> Glycerone phosphate + NADPH + H+ (R00844, EC 1.1.1.94). Catalysed by glycerol-3-phosphate dehydrogenase (NAD(P)+): RO07_10935.
* sn-Glycerol 3-phosphate <=> Glycerone phosphate. sn-Glycerol 3-phosphate + FAD <=> Glycerone phosphate + FADH2 (R00848, EC 1.1.5.3). Catalysed by glycerol-3-phosphate dehydrogenase: RO07_24250.
* sn-Glycerol 3-phosphate <=> 1-Acyl-sn-glycerol 3-phosphate. Acyl phosphate + sn-Glycerol 3-phosphate <=> 1-Acyl-sn-glycerol 3-phosphate + Orthophosphate (R12241, EC 2.3.1.275). Catalysed by acyl phosphate:glycerol-3-phosphate acyltransferase: RO07_03345.
* D-Ribulose 5-phosphate <=> D-Xylulose 5-phosphate (R01529, EC 5.1.3.1). Catalysed by ribulose-phosphate 3-epimerase: RO07_05765.
* 2-Polyprenyl-6-methoxyphenol <=> 2-Polyprenyl-6-methoxy-1,4-benzoquinone. 2-Polyprenyl-6-methoxyphenol + Oxygen <=> 2-Polyprenyl-6-methoxy-1,4-benzoquinone + H2O (R08773, EC 1.14.13.-). Catalysed by 2-octaprenyl-6-methoxyphenol hydroxylase: RO07_05185.
* 2-Polyprenyl-6-methoxy-1,4-benzoquinone <=> 2-Polyprenyl-3-methyl-6-methoxy-1,4-benzoquinone. 2-Polyprenyl-6-methoxy-1,4-benzoquinone + S-Adenosyl-L-methionine <=> 2-Polyprenyl-3-methyl-6-methoxy-1,4-benzoquinone + S-Adenosyl-L-homocysteine (R08774). Catalysed by demethylmenaquinone methyltransferase / 2-methoxy-6-polyprenyl-1,4-benzoquinol methylase: RO07_12575.
* 2-Polyprenyl-3-methyl-6-methoxy-1,4-benzoquinone <=> 2-Polyprenyl-3-methyl-5-hydroxy-6-methoxy-1,4-benzoquinone. 2-Polyprenyl-3-methyl-6-methoxy-1,4-benzoquinone + Reduced acceptor + Oxygen <=> 2-Polyprenyl-3-methyl-5-hydroxy-6-methoxy-1,4-benzoquinone + Acceptor + H2O (R08775, EC 1.14.13.-). Catalysed by 3-demethoxyubiquinol 3-hydroxylase: RO07_05655.
* D-Fructose 1,6-bisphosphate <=> Glycerone phosphate + D-Glyceraldehyde 3-phosphate (R01068, EC 4.1.2.13). Catalysed by fructose-bisphosphate aldolase, class II: RO07_01830.
* D-Glyceraldehyde 3-phosphate <=> Glycerone phosphate (R01015, EC 5.3.1.1). Catalysed by triosephosphate isomerase (TIM): RO07_17960.
* D-Glyceraldehyde 3-phosphate <=> 3-Phospho-D-glyceroyl phosphate. D-Glyceraldehyde 3-phosphate + Orthophosphate + NAD+ <=> 3-Phospho-D-glyceroyl phosphate + NADH + H+ (R01061, EC 1.2.1.12). Catalysed by glyceraldehyde 3-phosphate dehydrogenase (phosphorylating): RO07_05255.
* D-Glyceraldehyde 3-phosphate + D-Fructose 6-phosphate <=> D-Erythrose 4-phosphate + D-Xylulose 5-phosphate. D-Fructose 6-phosphate + D-Glyceraldehyde 3-phosphate <=> D-Erythrose 4-phosphate + D-Xylulose 5-phosphate (R01067, EC 2.2.1.1). Catalysed by transketolase: RO07_05260.
* D-Glyceraldehyde 3-phosphate + Sedoheptulose 7-phosphate <=> D-Xylulose 5-phosphate + D-Ribose 5-phosphate. Sedoheptulose 7-phosphate + D-Glyceraldehyde 3-phosphate <=> D-Ribose 5-phosphate + D-Xylulose 5-phosphate (R01641, EC 2.2.1.1). Catalysed by transketolase: RO07_05260.
* D-Ribose 5-phosphate <=> 5-Phospho-alpha-D-ribose 1-diphosphate. ATP + D-Ribose 5-phosphate <=> AMP + 5-Phospho-alpha-D-ribose 1-diphosphate (R01049, EC 2.7.6.1). Catalysed by ribose-phosphate pyrophosphokinase: RO07_11160.
* D-Ribose 5-phosphate <=> D-Ribulose 5-phosphate (R01056, EC 5.3.1.6). Catalysed by ribose 5-phosphate isomerase A: RO07_19285.
* D-Glyceraldehyde 3-phosphate + Sedoheptulose 7-phosphate <=> D-Erythrose 4-phosphate + D-Fructose 6-phosphate. Sedoheptulose 7-phosphate + D-Glyceraldehyde 3-phosphate <=> D-Erythrose 4-phosphate + D-Fructose 6-phosphate (R08575, EC 2.2.1.2). Catalysed by transaldolase: RO07_19280.
* D-Fructose 6-phosphate <=> D-Fructose 1,6-bisphosphate. D-Fructose 1,6-bisphosphate + H2O <=> D-Fructose 6-phosphate + Orthophosphate (R00762, EC 3.1.3.11). Catalysed by fructose-1,6-bisphosphatase I: RO07_00670.
* L-2-Aminoadipate <=> 2-Oxoadipate. L-2-Aminoadipate + 2-Oxoglutarate <=> 2-Oxoadipate + L-Glutamate (R01939, EC 2.6.1.39). Catalysed by 2-aminoadipate transaminase: RO07_11545, RO07_15840, RO07_17560.
* 2-Oxoadipate <=> Glutaryl-CoA. 2-Oxoadipate + CoA + NAD+ <=> Glutaryl-CoA + CO2 + NADH + H+ (R01933, EC 1.2.1.-). Catalysed by dihydrolipoyl dehydrogenase: RO07_18760, RO07_23105; 2-oxoglutarate dehydrogenase E2 component (dihydrolipoamide succinyltransferase): RO07_23110.
* Glutaryl-CoA <=> Crotonoyl-CoA. Glutaryl-CoA + Electron-transferring flavoprotein <=> Crotonoyl-CoA + Reduced electron-transferring flavoprotein + CO2 (R02488, EC 1.3.8.6). Catalysed by glutaryl-CoA dehydrogenase: RO07_01650.
* Cephalosporin C <=> (7R)-7-(5-Carboxy-5-oxopentanoyl)aminocephalosporinate. Cephalosporin C + H2O + Oxygen <=> (7R)-7-(5-Carboxy-5-oxopentanoyl)aminocephalosporinate + Ammonia + Hydrogen peroxide (R07400, EC 1.4.3.3). Catalysed by D-amino-acid oxidase: RO07_10990.
* Indole <=> L-Tryptophan. L-Serine + Indole <=> L-Tryptophan + H2O (R00674, EC 4.2.1.20). Catalysed by tryptophan synthase alpha chain: RO07_18265; tryptophan synthase beta chain: RO07_18255.
* L-Arginine <=> Agmatine. L-Arginine <=> Agmatine + CO2 (R00566, EC 4.1.1.19). Catalysed by arginine decarboxylase: RO07_15350.
* Agmatine <=> Putrescine. Agmatine + H2O <=> Putrescine + Urea (R01157, EC 3.5.3.11). Catalysed by agmatinase: RO07_11815.
* Agmatine <=> N-Carbamoylputrescine. Agmatine + H2O <=> N-Carbamoylputrescine + Ammonia (R01416, EC 3.5.3.12). Catalysed by agmatine deiminase: RO07_24450.
* Prephenate <=> 3-(4-Hydroxyphenyl)pyruvate. Prephenate + NAD+ <=> 3-(4-Hydroxyphenyl)pyruvate + CO2 + NADH + H+ (R01728, EC 1.3.1.12). Catalysed by prephenate dehydrogenase: RO07_15075.
* Isocitrate <=> Oxalosuccinate. Isocitrate + NADP+ <=> Oxalosuccinate + NADPH + H+ (R01899, EC 1.1.1.42). Catalysed by isocitrate dehydrogenase: RO07_00330, RO07_03220.
* Oxalosuccinate <=> 2-Oxoglutarate. Oxalosuccinate <=> 2-Oxoglutarate + CO2 (R00268, EC 1.1.1.42). Catalysed by isocitrate dehydrogenase: RO07_00330, RO07_03220.
* (S)-Malate <=> Fumarate. (S)-Malate <=> Fumarate + H2O (R01082, EC 4.2.1.2). Catalysed by fumarate hydratase, class I: RO07_13130; fumarate hydratase, class II: RO07_08320.
* D-Glucose 1-phosphate <=> alpha-D-Glucose 6-phosphate (R00959, EC 5.4.2.2). Catalysed by phosphomannomutase / phosphoglucomutase: RO07_04785.
* alpha-D-Glucose 6-phosphate <=> beta-D-Glucose 6-phosphate (R02739, EC 5.3.1.9). Catalysed by glucose-6-phosphate isomerase: RO07_22350.
* beta-D-Glucose 6-phosphate <=> D-Glucono-1,5-lactone 6-phosphate. beta-D-Glucose 6-phosphate + NADP+ <=> D-Glucono-1,5-lactone 6-phosphate + NADPH + H+ (R02736, EC 1.1.1.363, 1.1.1.49). Catalysed by glucose-6-phosphate 1-dehydrogenase: RO07_14740.
* D-Glucono-1,5-lactone 6-phosphate <=> 6-Phospho-D-gluconate. D-Glucono-1,5-lactone 6-phosphate + H2O <=> 6-Phospho-D-gluconate (R02035, EC 3.1.1.31). Catalysed by 6-phosphogluconolactonase: RO07_14745.
* beta-D-Glucose 6-phosphate <=> D-Glucono-1,5-lactone 6-phosphate. beta-D-Glucose 6-phosphate + NAD+ <=> D-Glucono-1,5-lactone 6-phosphate + NADH + H+ (R10907, EC 1.1.1.363). Catalysed by glucose-6-phosphate 1-dehydrogenase: RO07_14740.
* alpha-D-Glucose 6-phosphate <=> beta-D-Fructose 6-phosphate (R02740, EC 5.3.1.9). Catalysed by glucose-6-phosphate isomerase: RO07_22350.
* alpha-D-Glucose 6-phosphate <=> D-Fructose 6-phosphate (R13199, EC 5.3.1.9). Catalysed by glucose-6-phosphate isomerase: RO07_22350.
* D-Glucose 1-phosphate <=> D-Glucose 6-phosphate (R08639, EC 5.4.2.2). Catalysed by phosphomannomutase / phosphoglucomutase: RO07_04785.
* D-Glucose 6-phosphate <=> D-Glucose. ATP + D-Glucose <=> ADP + D-Glucose 6-phosphate (R00299, EC 2.7.1.2). Catalysed by glucokinase: RO07_14750.
* D-Gluconic acid <=> 6-Phospho-D-gluconate. ATP + D-Gluconic acid <=> ADP + 6-Phospho-D-gluconate (R01737, EC 2.7.1.12). Catalysed by gluconokinase: RO07_12830.
* D-Glucose 6-phosphate <=> D-Fructose 6-phosphate (R00771, EC 5.3.1.9). Catalysed by glucose-6-phosphate isomerase: RO07_22350.
* 1D-myo-Inositol 3-phosphate <=> myo-Inositol. 1D-myo-Inositol 3-phosphate + H2O <=> myo-Inositol + Orthophosphate (R01187, EC 3.1.3.25). Catalysed by myo-inositol-1(or 4)-monophosphatase: RO07_18380.
* Starch <=> D-Glucose 1-phosphate. Starch + Orthophosphate <=> Amylose + D-Glucose 1-phosphate (R02111, EC 2.4.1.1). Catalysed by 4-alpha-glucanotransferase: RO07_21250.
* Starch <=> Maltose + Dextrin. Starch <=> Dextrin + Maltose (R02112, EC 3.2.1.1). Catalysed by maltose alpha-D-glucosyltransferase / alpha-amylase: RO07_21230.
* Maltodextrin <=> Maltose. Maltodextrin + H2O <=> Maltose (R11262, EC 3.2.1.1). Catalysed by maltose alpha-D-glucosyltransferase / alpha-amylase: RO07_21230.
* alpha,alpha-Trehalose <=> D-Glucose. alpha,alpha-Trehalose + H2O <=> 2 D-Glucose (R00010, EC 3.2.1.28). Catalysed by alpha,alpha-trehalase: RO07_22695.
* L-Homoserine <=> O-Succinyl-L-homoserine. Succinyl-CoA + L-Homoserine <=> CoA + O-Succinyl-L-homoserine (R01777, EC 2.3.1.46). Catalysed by homoserine O-acetyltransferase/O-succinyltransferase: RO07_09665.
* Succinate <=> Succinyl-CoA. ATP + Succinate + CoA <=> ADP + Orthophosphate + Succinyl-CoA (R00405, EC 6.2.1.5). Catalysed by succinyl-CoA synthetase alpha subunit: RO07_04880; succinyl-CoA synthetase beta subunit: RO07_04885.
* Succinate <=> Fumarate. Quinone + Succinate <=> Hydroquinone + Fumarate (R02164, EC 1.3.5.1). Catalysed by succinate dehydrogenase flavoprotein subunit: RO07_01460, RO07_18195; succinate dehydrogenase iron-sulfur subunit: RO07_18200; succinate dehydrogenase cytochrome b subunit: RO07_01470, RO07_18185; succinate dehydrogenase membrane anchor subunit: RO07_18190.
* Succinate <=> Succinyl-CoA. Succinyl-CoA + Acetate <=> Acetyl-CoA + Succinate (R10343, EC 2.8.3.18). Catalysed by succinyl-CoA:acetate CoA-transferase: RO07_24410.
* Succinate <=> Fumarate. Fumarate + Coenzyme M + Coenzyme B <=> Succinate + Coenzyme M 7-mercaptoheptanoylthreonine-phosphate heterodisulfide (R10660, EC 1.3.4.1). Catalysed by fumarate reductase (CoM/CoB) subunit B: RO07_01465.
* L-Threonine <=> Glycine. L-Threonine <=> Glycine + Acetaldehyde (R00751, EC 4.1.2.48). Catalysed by threonine aldolase: RO07_16825, RO07_24650.
* L-Threonine <=> 2-Oxobutanoate. L-Threonine <=> 2-Oxobutanoate + Ammonia (R00996, EC 4.3.1.19). Catalysed by threonine dehydratase: RO07_12530, RO07_22875.
* Penicillin <=> 6-Aminopenicillanate. Penicillin + H2O <=> Carboxylate + 6-Aminopenicillanate (R02170, EC 3.5.1.11). Catalysed by penicillin G amidase: RO07_05905, RO07_21480.
* Fe-coproporphyrin III <=> Coproporphyrin III. Fe-coproporphyrin III + 2 H+ <=> Coproporphyrin III + Fe2+ (R11329, EC 4.99.1.9). Catalysed by protoporphyrin/coproporphyrin ferrochelatase: RO07_03525.
* Aminofructose 6-phosphate <=> Iminoerythrose 4-phosphate. Aminofructose 6-phosphate + D-Ribose 5-phosphate <=> Iminoerythrose 4-phosphate + Sedoheptulose 7-phosphate (R06590, EC 2.2.1.1). Catalysed by transketolase: RO07_05260.
* AMP <=> ADP. ATP + AMP <=> 2 ADP (R00127, EC 2.7.4.3). Catalysed by adenylate kinase: RO07_03285.
* IMP <=> 1-(5'-Phosphoribosyl)-5-formamido-4-imidazolecarboxamide. IMP + H2O <=> 1-(5'-Phosphoribosyl)-5-formamido-4-imidazolecarboxamide (R01127, EC 3.5.4.10). Catalysed by phosphoribosylaminoimidazolecarboxamide formyltransferase / IMP cyclohydrolase: RO07_05200.
* IMP <=> Xanthosine 5'-phosphate. IMP + NAD+ + H2O <=> Xanthosine 5'-phosphate + NADH + H+ (R01130, EC 1.1.1.205). Catalysed by IMP dehydrogenase: RO07_19930.
* Xanthosine 5'-phosphate <=> Xanthine. Xanthosine 5'-phosphate + Diphosphate <=> Xanthine + 5-Phospho-alpha-D-ribose 1-diphosphate (R02142, EC 2.4.2.8). Catalysed by hypoxanthine phosphoribosyltransferase: RO07_05460.
* Xanthosine 5'-phosphate <=> Xanthosine. Xanthosine 5'-phosphate + H2O <=> Xanthosine + Orthophosphate (R02719, EC 3.1.3.5). Catalysed by 5'-nucleotidase: RO07_12525; 5'/3'-nucleotidase: RO07_18605.
* Xanthosine <=> Xanthine. Xanthosine + Orthophosphate <=> Xanthine + alpha-D-Ribose 1-phosphate (R02297, EC 2.4.2.1). Catalysed by purine/pyrimidine-nucleoside phosphorylase: RO07_03325.
* L-Asparagine <=> L-Aspartate. L-Asparagine + H2O <=> L-Aspartate + Ammonia (R00485, EC 3.5.1.1). Catalysed by L-asparaginase: RO07_19465, ansB (RO07_21390), RO07_24435; L-asparaginase / beta-aspartyl-peptidase: RO07_16420.
* Sulfate <=> Adenylyl sulfate. ATP + Sulfate <=> Diphosphate + Adenylyl sulfate (R00529, EC 2.7.7.4). Catalysed by sulfate adenylyltransferase subunit 1: RO07_14935; sulfate adenylyltransferase subunit 2: RO07_14930.
* L-Asparagine <=> L-Aspartate. ATP + L-Aspartate + L-Glutamine + H2O <=> AMP + Diphosphate + L-Asparagine + L-Glutamate (R00578, EC 6.3.5.4). Catalysed by asparagine synthase (glutamine-hydrolysing): RO07_07405.
* N-Acetylornithine <=> L-Ornithine. N-Acetylornithine + H2O <=> Acetate + L-Ornithine (R00669, EC 3.5.1.16). Catalysed by acetylornithine deacetylase: RO07_00255, RO07_22865, RO07_23940.
* (S)-Lactate <=> Pyruvate. (S)-Lactate + NAD+ <=> Pyruvate + NADH + H+ (R00703, EC 1.1.1.27). Catalysed by L-lactate dehydrogenase: RO07_20355.
* Ethanol <=> Acetaldehyde. Ethanol + NAD+ <=> Acetaldehyde + NADH + H+ (R00754, EC 1.1.1.1). Catalysed by alcohol dehydrogenase: RO07_19970; S-(hydroxymethyl)glutathione dehydrogenase / alcohol dehydrogenase: RO07_04520; alcohol dehydrogenase: RO07_06305.
* 5-Phosphoribosylamine <=> 5-Phospho-alpha-D-ribose 1-diphosphate. 5-Phosphoribosylamine + Diphosphate + L-Glutamate <=> L-Glutamine + 5-Phospho-alpha-D-ribose 1-diphosphate + H2O (R01072, EC 2.4.2.14). Catalysed by amidophosphoribosyltransferase: RO07_18290.
* L-Leucine <=> 4-Methyl-2-oxopentanoate. L-Leucine + 2-Oxoglutarate <=> 4-Methyl-2-oxopentanoate + L-Glutamate (R01090, EC 2.6.1.42). Catalysed by branched-chain amino acid aminotransferase: RO07_11570.
* Butanoyl-CoA <=> Crotonoyl-CoA. Butanoyl-CoA + NAD+ <=> Crotonoyl-CoA + NADH + H+ (R01171, EC 1.3.1.44). Catalysed by enoyl-[acyl-carrier protein] reductase / trans-2-enoyl-CoA reductase (NAD+): RO07_01555.
* Butanoyl-CoA <=> Crotonoyl-CoA. Butanoyl-CoA + FAD <=> FADH2 + Crotonoyl-CoA (R01175, EC 1.3.8.7). Catalysed by acyl-CoA dehydrogenase: RO07_00215, RO07_18075.
* alpha-D-Glucose <=> beta-D-Glucose (R01602, EC 5.1.3.3). Catalysed by aldose 1-epimerase: RO07_05425.
* beta-D-Glucose <=> beta-D-Glucose 6-phosphate. ATP + beta-D-Glucose <=> ADP + beta-D-Glucose 6-phosphate (R01600, EC 2.7.1.2). Catalysed by glucokinase: RO07_14750.
* Apo-[acyl-carrier protein] <=> Acyl-carrier protein. CoA + Apo-[acyl-carrier protein] <=> Adenosine 3',5'-bisphosphate + Acyl-carrier protein (R01625, EC 2.7.8.7). Catalysed by holo-[acyl-carrier protein] synthase: RO07_04115.
* alpha-D-Glucose <=> alpha-D-Glucose 6-phosphate. ATP + alpha-D-Glucose <=> ADP + alpha-D-Glucose 6-phosphate (R01786, EC 2.7.1.2). Catalysed by glucokinase: RO07_14750.
* N-Acetylornithine <=> N-Acetyl-L-glutamate 5-semialdehyde. N-Acetylornithine + 2-Oxoglutarate <=> N-Acetyl-L-glutamate 5-semialdehyde + L-Glutamate (R02283, EC 2.6.1.11). Catalysed by acetylornithine/N-succinyldiaminopimelate aminotransferase: RO07_03015.
* Prunasin <=> Mandelonitrile. Prunasin + H2O <=> Mandelonitrile + D-Glucose (R02558, EC 3.2.1.21). Catalysed by beta-glucosidase: RO07_12055.
* Prunasin <=> Amygdalin. Prunasin + D-Glucose <=> Amygdalin + H2O (R02985, EC 3.2.1.21). Catalysed by beta-glucosidase: RO07_12055.
* (S)-3-Hydroxybutanoyl-CoA <=> Crotonoyl-CoA. (S)-3-Hydroxybutanoyl-CoA <=> Crotonoyl-CoA + H2O (R03026, EC 4.2.1.150, 4.2.1.17). Catalysed by enoyl-CoA hydratase: RO07_05720; short-chain-enoyl-CoA hydratase: RO07_16685.
* (S)-2-Methylbutanoyl-CoA <=> 2-Methylbut-2-enoyl-CoA. (S)-2-Methylbutanoyl-CoA + Acceptor <=> 2-Methylbut-2-enoyl-CoA + Reduced acceptor (R03172, EC 1.3.8.7). Catalysed by acyl-CoA dehydrogenase: RO07_00215, RO07_18075.
* 5-Phosphoribosylamine <=> 5'-Phosphoribosylglycinamide. ATP + 5-Phosphoribosylamine + Glycine <=> ADP + Orthophosphate + 5'-Phosphoribosylglycinamide (R04144, EC 6.3.4.13). Catalysed by phosphoribosylamine---glycine ligase: RO07_02625.
* 5'-Phosphoribosylglycinamide <=> 5'-Phosphoribosyl-N-formylglycinamide. 10-Formyltetrahydrofolate + 5'-Phosphoribosylglycinamide <=> Tetrahydrofolate + 5'-Phosphoribosyl-N-formylglycinamide (R04325, EC 2.1.2.2). Catalysed by phosphoribosylglycinamide formyltransferase 1: RO07_03115.
* 5'-Phosphoribosyl-N-formylglycinamide <=> 2-(Formamido)-N1-(5'-phosphoribosyl)acetamidine. ATP + 5'-Phosphoribosyl-N-formylglycinamide + L-Glutamine + H2O <=> ADP + Orthophosphate + 2-(Formamido)-N1-(5'-phosphoribosyl)acetamidine + L-Glutamate (R04463, EC 6.3.5.3). Catalysed by phosphoribosylformylglycinamidine synthase: RO07_22335.
* 2-(Formamido)-N1-(5'-phosphoribosyl)acetamidine <=> Aminoimidazole ribotide. ATP + 2-(Formamido)-N1-(5'-phosphoribosyl)acetamidine <=> ADP + Orthophosphate + Aminoimidazole ribotide (R04208, EC 6.3.3.1). Catalysed by phosphoribosylformylglycinamidine cyclo-ligase: RO07_03435.
* Aminoimidazole ribotide <=> 5-Carboxyamino-1-(5-phospho-D-ribosyl)imidazole. ATP + Aminoimidazole ribotide + HCO3- <=> ADP + Orthophosphate + 5-Carboxyamino-1-(5-phospho-D-ribosyl)imidazole (R07404, EC 6.3.4.18). Catalysed by 5-(carboxyamino)imidazole ribonucleotide synthase: RO07_01805.
* 5-Carboxyamino-1-(5-phospho-D-ribosyl)imidazole <=> 1-(5-Phospho-D-ribosyl)-5-amino-4-imidazolecarboxylate (R07405, EC 5.4.99.18). Catalysed by 5-(carboxyamino)imidazole ribonucleotide mutase: RO07_01810.
* 1-(5-Phospho-D-ribosyl)-5-amino-4-imidazolecarboxylate <=> 1-(5'-Phosphoribosyl)-5-amino-4-(N-succinocarboxamide)-imidazole. ATP + 1-(5-Phospho-D-ribosyl)-5-amino-4-imidazolecarboxylate + L-Aspartate <=> ADP + Orthophosphate + 1-(5'-Phosphoribosyl)-5-amino-4-(N-succinocarboxamide)-imidazole (R04591, EC 6.3.2.6). Catalysed by phosphoribosylaminoimidazole-succinocarboxamide synthase: RO07_01815.
* 1-(5'-Phosphoribosyl)-5-amino-4-(N-succinocarboxamide)-imidazole <=> 1-(5'-Phosphoribosyl)-5-amino-4-imidazolecarboxamide. 1-(5'-Phosphoribosyl)-5-amino-4-(N-succinocarboxamide)-imidazole <=> Fumarate + 1-(5'-Phosphoribosyl)-5-amino-4-imidazolecarboxamide (R04559, EC 4.3.2.2). Catalysed by adenylosuccinate lyase: RO07_13005.
* 1-(5'-Phosphoribosyl)-5-amino-4-imidazolecarboxamide <=> 1-(5'-Phosphoribosyl)-5-formamido-4-imidazolecarboxamide. 10-Formyltetrahydrofolate + 1-(5'-Phosphoribosyl)-5-amino-4-imidazolecarboxamide <=> Tetrahydrofolate + 1-(5'-Phosphoribosyl)-5-formamido-4-imidazolecarboxamide (R04560, EC 2.1.2.3). Catalysed by phosphoribosylaminoimidazolecarboxamide formyltransferase / IMP cyclohydrolase: RO07_05200.
* 5'-Phosphoribosylglycinamide <=> 5'-Phosphoribosyl-N-formylglycinamide. Formate + ATP + 5'-Phosphoribosylglycinamide <=> ADP + Orthophosphate + 5'-Phosphoribosyl-N-formylglycinamide (R06974, EC 6.3.1.21). Catalysed by phosphoribosylglycinamide formyltransferase 2: RO07_18955.
* (2S,3S)-3-Hydroxy-2-methylbutanoyl-CoA <=> 2-Methylbut-2-enoyl-CoA. (2S,3S)-3-Hydroxy-2-methylbutanoyl-CoA <=> 2-Methylbut-2-enoyl-CoA + H2O (R04204, EC 4.2.1.17). Catalysed by enoyl-CoA hydratase: RO07_05720.
* 2-Octaprenyl-6-methoxy-1,4-benzoquinone <=> 2-Octaprenyl-3-methyl-6-methoxy-1,4-benzoquinone. 2-Octaprenyl-6-methoxy-1,4-benzoquinone + S-Adenosyl-L-methionine <=> 2-Octaprenyl-3-methyl-6-methoxy-1,4-benzoquinone + S-Adenosyl-L-homocysteine (R04990). Catalysed by demethylmenaquinone methyltransferase / 2-methoxy-6-polyprenyl-1,4-benzoquinol methylase: RO07_12575.
* 2-Octaprenyl-3-methyl-5-hydroxy-6-methoxy-1,4-benzoquinone <=> Ubiquinone-8. 2-Octaprenyl-3-methyl-5-hydroxy-6-methoxy-1,4-benzoquinone + S-Adenosyl-L-methionine <=> Ubiquinone-8 + S-Adenosyl-L-homocysteine (R05614, EC 2.1.1.64). Catalysed by 2-polyprenyl-6-hydroxyphenyl methylase / 3-demethylubiquinone-9 3-methyltransferase: RO07_17275.
* Diplopterol <=> Squalene. Squalene + H2O <=> Diplopterol (R07323, EC 4.2.1.129). Catalysed by squalene-hopene/tetraprenyl-beta-curcumene cyclase: RO07_16105.
* Ethanol <=> Acetaldehyde. Ethanol + Ubiquinone <=> Acetaldehyde + Ubiquinol (R09479, EC 1.1.5.5). Catalysed by alcohol dehydrogenase (quinone), cytochrome c subunit: RO07_17200.
* UDP-glucose <=> D-Glucose 1-phosphate. UTP + D-Glucose 1-phosphate <=> Diphosphate + UDP-glucose (R00289, EC 2.7.7.9). Catalysed by UTP--glucose-1-phosphate uridylyltransferase: RO07_24630.
* D-Fructose <=> D-Fructose 6-phosphate. ATP + D-Fructose <=> ADP + D-Fructose 6-phosphate (R00760, EC 2.7.1.4). Catalysed by fructokinase: RO07_14480.
* UDP-glucose <=> alpha,alpha'-Trehalose 6-phosphate. UDP-glucose + alpha-D-Glucose 6-phosphate <=> UDP + alpha,alpha'-Trehalose 6-phosphate (R02737, EC 2.4.1.15). Catalysed by trehalose 6-phosphate synthase: RO07_22210.
* Prephytoene diphosphate <=> all-trans-Phytoene + Diphosphate (R07270, EC 2.5.1.32). Catalysed by 15-cis-phytoene synthase: RO07_22810.
* Enzyme N6-(dihydrolipoyl)lysine + NAD+ <=> Enzyme N6-(lipoyl)lysine + NADH + H+ (R07618, EC 1.8.1.4). Catalysed by dihydrolipoyl dehydrogenase: RO07_18760, RO07_23105.

Other genes on the map:
* RO07_04200: phosphate acyltransferase [K03621; EC 2.3.1.274]
* RO07_24095: hypothetical protein [K10531; EC 1.14.13.195, 1.14.13.196]

Modules complete in this genome:
* Valine/isoleucine biosynthesis, pyruvate => valine / 2-oxobutanoate => isoleucine (M00019)
* Shikimate pathway, phosphoenolpyruvate + erythrose-4P => chorismate (M00022)
* Tryptophan biosynthesis, chorismate => tryptophan (M00023)
* Phenylalanine biosynthesis, chorismate => phenylpyruvate => phenylalanine (M00024)
* Histidine biosynthesis, PRPP => histidine (M00026)
* Glyoxylate cycle (M00012)
* Ubiquinone biosynthesis, prokaryotes, chorismate (+ polyprenyl-PP) => ubiquinol (M00117)
* Pantothenate biosynthesis, valine/L-aspartate => pantothenate (M00119)
* Threonine biosynthesis, aspartate => homoserine => threonine (M00018)
* Lycopene biosynthesis, geranylgeranyl-PP => lycopene (M00097)
* Leucine biosynthesis, 2-oxoisovalerate => 2-oxoisocaproate (M00432)
* dTDP-L-Rha biosynthesis, Glc-1P => dTDP-L-Rha (M00793)
